Oxford Tomato Core Model (nadinetoepfer/mmon-gcm): fatty acid biosynthesis initiation I
Organism: an organism or community that the file does not name
3 reactions.

1. ACETYL-COA-CARBOXYLTRANSFER-RXN:Acetyl-CoA carboxylase (ACETYL_COA_CARBOXYLTRANSFER_RXN_p), EC 6.4.1.2
   ACETYL-COA + 0.1 aATP + H2CO3 + 0.9 ATP => Pi + 0.8 ADP + 0.2 aADP + MALONYL-COA + 0.9 H+  (plastid)

2. MALONYL-COA-ACP-TRANSACYL-RXN:[Acyl-carrier protein] S-malonyltransferase (MALONYL_COA_ACP_TRANSACYL_RXN_p), EC 2.3.1.39
   MALONYL-COA + ACP => MALONYL_ACP + CO-A  (plastid)

3. 2.3.1.180-RXN:Beta-ketoacyl-acyl-carrier-protein synthase III (2.3.1.180_RXN_p)
   H+ + ACETYL-COA + MALONYL_ACP => Acetoacetyl_ACPs + CO-A + CARBON-DIOXIDE  (plastid)